A KEGG organism pathway
Organism: Enterococcus casseliflavus (Prokaryotes > Bacteria > Bacilli > Enterococcus)
Genes are placed on KEGG's reference pathway by orthology. The organism may not use every step.

[Reaction sequence 1]
1. D-Fructose 6-phosphate => D-Glucosamine 6-phosphate. L-Glutamine + D-Fructose 6-phosphate <=> L-Glutamate + D-Glucosamine 6-phosphate (R00768, EC 2.6.1.16). Catalysed by glutamine---fructose-6-phosphate transaminase (isomerizing): ECBG_00830.
2. D-Glucosamine 6-phosphate => alpha-D-Glucosamine 1-phosphate. alpha-D-Glucosamine 1-phosphate <=> D-Glucosamine 6-phosphate (R02060, EC 5.4.2.10). Catalysed by phosphoglucosamine mutase: ECBG_00829.
3. alpha-D-Glucosamine 1-phosphate => N-Acetyl-alpha-D-glucosamine 1-phosphate. Acetyl-CoA + alpha-D-Glucosamine 1-phosphate <=> CoA + N-Acetyl-alpha-D-glucosamine 1-phosphate (R05332, EC 2.3.1.157). Catalysed by bifunctional UDP-N-acetylglucosamine pyrophosphorylase / glucosamine-1-phosphate N-acetyltransferase: ECBG_02976.
4. N-Acetyl-alpha-D-glucosamine 1-phosphate => UDP-N-acetyl-alpha-D-glucosamine. UTP + N-Acetyl-alpha-D-glucosamine 1-phosphate <=> Diphosphate + UDP-N-acetyl-alpha-D-glucosamine (R00416, EC 2.7.7.23). Catalysed by bifunctional UDP-N-acetylglucosamine pyrophosphorylase / glucosamine-1-phosphate N-acetyltransferase: ECBG_02976.
5. UDP-N-acetyl-alpha-D-glucosamine => UDP-N-acetyl-3-(1-carboxyvinyl)-D-glucosamine. Phosphoenolpyruvate + UDP-N-acetyl-alpha-D-glucosamine <=> UDP-N-acetyl-3-(1-carboxyvinyl)-D-glucosamine + Orthophosphate (R00660, EC 2.5.1.7). Catalysed by UDP-N-acetylglucosamine 1-carboxyvinyltransferase: ECBG_02577, ECBG_02793.
6. UDP-N-acetyl-3-(1-carboxyvinyl)-D-glucosamine => UDP-N-acetylmuramate. UDP-N-acetylmuramate + NAD+ <=> UDP-N-acetyl-3-(1-carboxyvinyl)-D-glucosamine + NADH + H+ (R03191, EC 1.3.1.98). Catalysed by UDP-N-acetylmuramate dehydrogenase: ECBG_02685. Alternatively: UDP-N-acetylmuramate + NADP+ <=> UDP-N-acetyl-3-(1-carboxyvinyl)-D-glucosamine + NADPH + H+ (R03192, EC 1.3.1.98). Catalysed by UDP-N-acetylmuramate dehydrogenase: ECBG_02685.

[Reaction sequence 2]
1. alpha-D-Glucose => alpha-D-Glucose 6-phosphate. ATP + alpha-D-Glucose <=> ADP + alpha-D-Glucose 6-phosphate (R01786, EC 2.7.1.2). Catalysed by glucokinase: ECBG_00073, ECBG_01852.
2. alpha-D-Glucose 6-phosphate => D-Glucose 1-phosphate. D-Glucose 1-phosphate <=> alpha-D-Glucose 6-phosphate (R00959, EC 5.4.2.2). Catalysed by phosphoglucomutase: ECBG_00703.
3. D-Glucose 1-phosphate => UDP-glucose. UTP + D-Glucose 1-phosphate <=> Diphosphate + UDP-glucose (R00289, EC 2.7.7.9). Catalysed by UTP--glucose-1-phosphate uridylyltransferase: ECBG_00671.

[Reaction sequence 3]
1. alpha-D-Galactose => alpha-D-Galactose 1-phosphate. ATP + alpha-D-Galactose <=> ADP + alpha-D-Galactose 1-phosphate (R01092, EC 2.7.1.6). Catalysed by galactokinase: ECBG_01856.
2. alpha-D-Galactose 1-phosphate => UDP-alpha-D-galactose. UDP-glucose + alpha-D-Galactose 1-phosphate <=> D-Glucose 1-phosphate + UDP-alpha-D-galactose (R00955, EC 2.7.7.12). Catalysed by UDPglucose--hexose-1-phosphate uridylyltransferase: ECBG_01858.

[Reaction sequence 4]
1. UDP-glucose => UDP-glucuronate. UDP-glucose + H2O + 2 NAD+ <=> UDP-glucuronate + 2 NADH + 2 H+ (R00286, EC 1.1.1.22). Catalysed by UDPglucose 6-dehydrogenase: ECBG_00499.
2. UDP-glucuronate <=> UDP-D-galacturonate (R01385, EC 5.1.3.6). Catalysed by UDP-glucuronate 4-epimerase: ECBG_00498.

[Reaction sequence 5]
1. UDP-N-acetyl-alpha-D-glucosamine <=> UDP-N-acetyl-D-mannosamine (R00420, EC 5.1.3.14). Catalysed by UDP-N-acetylglucosamine 2-epimerase (non-hydrolysing): ECBG_01731, ECBG_02155.
2. UDP-N-acetyl-D-mannosamine => UDP-N-acetyl-D-mannosaminouronate. UDP-N-acetyl-D-mannosamine + 2 NAD+ + H2O <=> UDP-N-acetyl-D-mannosaminouronate + 2 NADH + 2 H+ (R03317, EC 1.1.1.336). Catalysed by UDP-N-acetyl-D-mannosaminuronic acid dehydrogenase: ECBG_01723.

[Further reactions]
* UDP-N-acetyl-alpha-D-glucosamine => UDP-2-acetamido-4-dehydro-2,6-dideoxyglucose. UDP-N-acetyl-alpha-D-glucosamine <=> UDP-2-acetamido-4-dehydro-2,6-dideoxyglucose + H2O (R10266, EC 4.2.1.135). Catalysed by UDP-N-acetylglucosamine 4,6-dehydratase: ECBG_00487.
* D-Fructose 6-phosphate <=> D-Mannose 6-phosphate. D-Mannose 6-phosphate <=> D-Fructose 6-phosphate (R00772, EC 5.3.1.8). Catalysed by mannose-6-phosphate isomerase: ECBG_01525.
* 1,6-Anhydro-N-acetyl-beta-muramate => N-Acetylmuramic acid 6-phosphate. ATP + 1,6-Anhydro-N-acetyl-beta-muramate + H2O <=> ADP + N-Acetylmuramic acid 6-phosphate (R12755, EC 2.7.1.170). Catalysed by anhydro-N-acetylmuramic acid kinase: ECBG_01991.
* UDP-glucose <=> UDP-alpha-D-galactose (R00291, EC 5.1.3.2). Catalysed by UDP-glucose 4-epimerase: ECBG_01857.
* D-Glucose 1-phosphate => ADP-glucose. ATP + D-Glucose 1-phosphate <=> Diphosphate + ADP-glucose (R00948, EC 2.7.7.27). Catalysed by glucose-1-phosphate adenylyltransferase: ECBG_01974, ECBG_01975.
* alpha-D-Glucose 6-phosphate <=> D-Fructose 6-phosphate (R13199, EC 5.3.1.9). Catalysed by glucose-6-phosphate isomerase: ECBG_02929.
* D-Fructose => D-Fructose 6-phosphate. ATP + D-Fructose <=> ADP + D-Fructose 6-phosphate (R00760, EC 2.7.1.4). Catalysed by fructokinase: ECBG_00382, ECBG_02505, ECBG_03035.

The pathway described above: Biosynthesis of nucleotide sugars - Enterococcus casseliflavus
KEGG pathway ecas01250
Class: Pathway map

[Modules complete in this genome]
* UDP-Glc biosynthesis, Glc => UDP-Glc (M00549)
* UDP-Gal biosynthesis, Gal => UDP-Gal (M00554)
* UDP-GlcNAc biosynthesis, prokaryotes, Fru-6P => UDP-GlcNAc (M00909)
* UDP-MurNAc biosynthesis, Fru-6P => UDP-MurNAc (M00995)
* UDP-GlcA/GalA biosynthesis, UDP-Glc => UDP-GlcA => UDP-GalA (M00999)
* UDP-ManNAcA biosynthesis, UDP-GlcNAc => UDP-ManNAcA (M01014)
